AGORA2 Salmonella enterica subsp enterica serovar Paratyphi C strain: Tyrosine metabolism
Organism: Salmonella enterica subsp enterica serovar Paratyphi C strain
23 reactions and 33 genes.

- 3,4-Dihydroxymandelaldehyde + H+ + NADH ⇌ 3,4-Dihydroxyphenylethyleneglycol + NAD+ in the cytosol. 3, 4-Dihydroxyphenylethyleneglycol:NAD+ Oxidoreductase (EC 1.1.1.1), encoded by WP_000645183.1 or SPC_RS23015 or SPC_RS09875 or WP_000152565.1 or SPC_RS10810.
- 3-Hydroxyphenylacetate + H+ + NADH + O2 → (3,4-dihydroxyphenyl)acetate + H2O + NAD+ in the cytosol. 3-Hydroxyphenylacetate,NADH:oxygen oxidoreductase (3-hydroxylating) (EC 1.14.13.3), encoded by SPC_RS13210.
- (3,4-dihydroxyphenyl)acetate + O2 → 5-Carboxymethyl-2-hydroxymuconate semialdehyde + H+ in the cytosol. 3,4-dihydroxyphenylacetate 2,3-dioxygenase (EC 1.13.11.15), encoded by (WP_000516981.1 or SPC_RS13190) or (WP_000516981.1 or SPC_RS13190).
- 5-Carboxymethyl-2-hydroxymuconate semialdehyde + H2O + NAD+ → 5-Carboxymethyl-2-hydroxymuconate + 2 H+ + NADH in the cytosol. 4 carboxy 2 hydroxymuconate 6 semialdehyde dehydrogenase (EC 1.1.1.312), encoded by SPC_RS13195 or WP_000723523.1.
- 5-Carboxymethyl-2-hydroxymuconate ⇌ 5-Carboxy-2-oxohept-3-enedioate in the cytosol. 5 carboxymethyl 2 hydroxymuconate delta isomerase (EC 5.3.3.10), encoded by SPC_RS13185.
- 5-Carboxy-2-oxohept-3-enedioate + H+ → 2-Hydroxyhepta-2-4-dienedioate + CO2 in the cytosol. 5 carboxy 2 oxohept 3 enedioate decarboxylation (EC 4.1.1.68), encoded by SPC_RS13200.
- 2-Hydroxyhepta-2-4-dienedioate ⇌ 2-Oxohept-3-ene-1,7-dioate in the cytosol. 2-hydroxyhepta-2,4-diene-1,7-dioate isomerase (EC 4.1.1.68), encoded by SPC_RS13200 or WP_000679216.1.
- 2-Oxohept-3-ene-1,7-dioate + H2O → 2,4-Dihydroxyhept-2-enedioate in the cytosol. 2-oxo-hept-3-ene-1,7-dioate hydratase (EC 4.2.1.-), encoded by WP_000884790.1 or SPC_RS13180.
- 2,4-Dihydroxyhept-2-enedioate → Pyruvate + Succinic semialdehyde in the cytosol. 2,4-dihydroxyhept-2-ene-1,7-dioic acid aldolase (EC 4.1.2.52), encoded by SPC_RS13175.
- Dopamine + H2O + O2 → 3,4-Dihydroxyphenylacetaldehyde + Hydrogen peroxide + Ammonium in the cytosol. 4- (2-Aminoethyl)-1, 2-Benzenediol:Oxygen Oxidoreductase (Deaminating) (Flavin-Containing) (EC 1.4.3.21, 1.4.3.4, 1.4.9.2, 1.4.99.4), encoded by WP_001094307.1.
- 2,5-dihydroxybenzoate + O2 ⇌ H+ + Maleylpyruvate in the cytosol. Gentisate:oxygen 1,2-oxidoreductase (decyclizing), encoded by WP_001289849.1 or SPC_RS07635.
- Maleylpyruvate ⇌ 3-Fumarylpyruvate in the cytosol. 3-Maleylpyruvate cis-trans-isomerase, encoded by WP_000969433.1 or WP_000861341.1.
- L-Arogenate + NAD+ ⇌ CO2 + NADH + L-tyrosine in the cytosol. Arogenate dehydrogenase (NAD+) (EC 1.3.1.43), encoded by 476213.4.2848_10_23.peg.
- S-Adenosyl-L-methionine + NADPH + L-tyrosine ⇌ 5-Deoxyadenosine + H+ + Iminoglycine + L-methionine + NADP+ + p-Cresol in the cytosol. 2-iminoacetate synthase, encoded by 476213.4.4052.peg.
- 2-Oxoglutarate + L-tyrosine ⇌ 3-(4-hydroxyphenyl)pyruvate + L-glutamate in the cytosol. Tyrosine Transaminase (EC 2.6.1.1, 2.6.1.5, 2.6.1.57, 2.6.1.9), encoded by 476213.4.1055_21.peg or 476213.4.1682_20.peg or 476213.4.2193_21.peg or 476213.4.2238_21.peg or 476213.4.2911_21.peg or 476213.4.4371_16.peg.
- 2 3-(4-hydroxyphenyl)pyruvate + O2 → 2 4-hydroxyphenylacetate + 2 CO2 in the cytosol. 4-Hydroxyphenylpyruvate:oxygen oxidoreductase (decarboxylating), encoded by WP_000815325.1.
- 4-hydroxyphenylacetate + H+ + NADH + O2 → (3,4-dihydroxyphenyl)acetate + H2O + NAD+ in the cytosol. 4-hydroxyphenylacetate,nadh[c]:oxygen oxidoreductase (3-hydroxylating) (EC 1.14.13.3), encoded by SPC_RS13210.
- H2O + methylammonium + O2 → formaldehyde + Hydrogen peroxide + Ammonium in the cytosol. Methylamine Oxidase (EC 1.4.3.6), encoded by WP_001094307.1.
- NAD+ + Prephenate → 3-(4-hydroxyphenyl)pyruvate + CO2 + NADH in the cytosol. prephenate dehydrogenase (EC 1.3.1.12), encoded by 476213.4.2848_10_23.peg.
- NADP+ + Prephenate → 3-(4-hydroxyphenyl)pyruvate + CO2 + NADPH in the cytosol. PrephenateNADP+ oxidoreductase(decarboxylating) (EC 1.3.1.13), encoded by SPC_RS13875.
- ATP + H+ + Protein tyrosine ⇌ Protein Tyrosine Phosphate + ADP in the cytosol. ATP:[protein]-L-tyrosine O-phosphotransferase (receptor-type), encoded by WP_031606551.1.
- S-Adenosyl-L-methionine + Tyramine → N-methyltyraminium + S-Adenosyl-L-homocysteine + H+ in the cytosol. Catechol O-Methyltransferase (EC 2.1.1.6), encoded by SPC_RS08400.
- H2O + O2 + Tyramine → (4-hydroxyphenyl)acetaldehyde + Hydrogen peroxide + Ammonium in the cytosol. Tyramine:Oxygen Oxidoreductase (Deaminating) (Flavin-Containing) (Cytosol) (EC 1.4.3.21, 1.4.3.4, 1.4.9.2, 1.4.99.4), encoded by WP_001094307.1.